Aminosugar metabolism in Escherichia coli PA34
Subsystem of AGORA2 Escherichia coli PA34, a genome-scale metabolic model of Escherichia coli PA34, version 2.01. It holds 13 reactions and 13 genes.

- N-acetylneuraminate → N-acetyl-D-mannosamine + Pyruvate in the cytosol. N-Acetylneuraminate lyase (EC 4.1.3.3), encoded by BD44_RS05760.
- N-acetyl-D-mannosamine + ATP → N-acetyl-D-mannosamine 6-phosphate(2-) + ADP + H+ in the cytosol. N-Acetyl-D-Mannosamine Kinase (EC 2.7.1.60), encoded by BD44_RS05775.
- N-acetyl-D-mannosamine 6-phosphate(2-) ⇌ N-acetyl-D-glucosamine 6-phosphate(2-) in the cytosol. N-acetylmannosamine 6-phosphate epimerase (EC 5.1.3.9), encoded by BD44_RS05770.
- N-acetyl-D-glucosamine 6-phosphate(2-) + H2O → Acetate + D-Glucosamine 6-phosphate in the cytosol. N-Acetylglucosamine-6-Phosphate Deacetylase (EC 3.5.1.25), encoded by BD44_RS20875.
- D-Glucosamine 6-phosphate + H2O → D-Fructose 6-phosphate + Ammonium in the cytosol. Glucosamine-6-Phosphate Deaminase (EC 3.5.99.6), encoded by BD44_RS20870.
- D-Fructose 6-phosphate + L-glutamine → D-Glucosamine 6-phosphate + L-glutamate in the cytosol. Glutamine-Fructose-6-Phosphate Transaminase (EC 2.6.1.16), encoded by 1005505.3.4785.peg.
- H2O + UDP-N-acetyl-alpha-D-glucosamine(2-) ⇌ N-acetyl-D-mannosamine + H+ + UDP in the cytosol. UDP-N-acetyl-D-glucosamine 2-epimerase (Hydrolysis) (EC 3.2.1.183, 5.1.3.14, 5.1.3.7), encoded by BD44_RS02770.
- N-Acetyl-D-glucosamine 1-phosphate + H+ + UTP → Diphosphate + UDP-N-acetyl-alpha-D-glucosamine(2-) in the cytosol. UDP-N-Acetylglucosamine Diphosphorylase (EC 2.7.7.23), encoded by 1005505.3.4786_5_4.peg.
- UDP-N-acetyl-alpha-D-glucosamine(2-) ⇌ UDP-N-acetyl-D-mannosamine in the cytosol. UDP-N-acetylglucosamine 2-epimerase (EC 5.1.3.14), encoded by BD44_RS02770.
- H2O + 2 NAD+ + UDP-N-acetyl-D-mannosamine → 3 H+ + 2 NADH + UDP-N-acetyl-D-mannosaminouronate in the cytosol. UDP-N-acetyl-D-mannosamine oxidoreductase (EC 1.1.1.336), encoded by BD44_RS02765.
- UDP-N-acetyl-alpha-D-glucosamine(2-) ⇌ UDP-N-acetyl-D-galactosamine(2-) in the cytosol. UDP-N-Acetylglucosamine 4-Epimerase (EC 5.1.3.7), encoded by BD44_RS20470 or (BD44_RS20470 or BD44_RS11930).
- (R)-3-Hydroxytetradecanoyl-[acyl-carrier protein] + UDP-N-acetyl-alpha-D-glucosamine(2-) ⇌ acyl carrier protein + UDP-3-O-(3-hydroxytetradecanoyl)-N-acetylglucosamine in the cytosol. UDP-N-acetylglucosamine acyltransferase (EC 2.3.1.129), encoded by BD44_RS23395.
- Phosphoenolpyruvate + UDP-N-acetyl-alpha-D-glucosamine(2-) ⇌ phosphate + UDP-N-acetyl-3-O-(1-carboxyvinyl)-D-glucosamine in the cytosol. UDP-N-acetylglucosamine 1-carboxyvinyltransferase (EC 2.5.1.7), encoded by BD44_RS05910.

Genes: BD44_RS05760, BD44_RS20875, BD44_RS05770, BD44_RS05775, BD44_RS20870, 1005505.3.4785.peg, BD44_RS02765, BD44_RS02770, BD44_RS20470, BD44_RS11930, BD44_RS23395, BD44_RS05910, 1005505.3.4786_5_4.peg